One subsystem of Path2Models BMID000000142545, a genome-scale metabolic model of Streptococcus pneumoniae serotype 3 (strain OXC141): 3 reactions and 5 genes.
The model assigns no subsystems; reactions are grouped by the KEGG pathway of their KEGG reaction, so a group may be only a fragment of its pathway. Arrows are two-way because the pipeline did not curate directions.

1. D-alanine:D-alanine ligase (ADP-forming), EC 6.3.2.4
   H(+) + D-alanyl-D-alanine + ADP + phosphate <-> 2 D-alanine zwitterion + ATP  (intracellular)
   Genes: SPNOXC_09560 or SPNOXC_14680

2. alanine racemase, EC 5.1.1.1
   D-alanine zwitterion <-> L-alanine zwitterion  (intracellular)
   Genes: SPNOXC_14920

3. D-Alanine:poly(ribitol phosphate) ligase (AMP-forming), EC 6.1.1.13
   H(+) + diphosphate(3-) + AMP + O-D-alanyl-poly(ribitol phosphate) <-> D-alanine zwitterion + poly(ribitol phosphate) + ATP  (intracellular)
   Genes: SPNOXC_19190 or SPNOXC_19210

Subsystem: D-Alanine metabolism